One subsystem of iPSC_DA (opencobra/cobratoolbox), a genome-scale metabolic model of Homo sapiens: 12 reactions and 23 genes.

1. Ribosylnicotinamide Kinase, EC 2.7.1.22
   ATP + N-Ribosylnicotinamide → H+ + ADP + Nicotinamide Ribotide  (cytosol)
   Genes: NMRK1

2. Nicotinamide-Nucleotide Adenylyltransferase
   H+ + ATP + Nicotinamide Ribotide ⇌ NAD+ + Diphosphate  (cytosol)
   Genes: (NMNAT3) or (NMNAT2) or (NMNAT2)

3. Nicotinamide-D-Ribonucleotide Amidohydrolase
   H2O + Nicotinamide Ribotide ⇌ Ammonium + Nicotinate D-Ribonucleotide  (cytosol)

4. Deamino-NAD+ Nucleotidohydrolase
   H2O + Deamino-Nad+ ⇌ 2 H+ + AMP + Nicotinate D-Ribonucleotide  (cytosol)
   Genes: (ENPP3 and NUDT12) or (ENPP1 and NUDT12)

5. Nicotinate-Nucleotide Adenylyltransferase, EC 2.7.7.1, 2.7.7.18
   H+ + ATP + Nicotinate D-Ribonucleotide → Diphosphate + Deamino-Nad+  (cytosol)
   Genes: (NMNAT3) or (NMNAT2) or (NMNAT2) or (NMNAT1)

6. NAD (P) Transhydrogenase, EC 1.6.1.2, 1.6.1.5
   NADP+ [mitochondrion] + H+ [cytosol] + NADH [mitochondrion] → H+ [mitochondrion] + NADPH [mitochondrion] + NAD+ [mitochondrion]
   Genes: (NNT) or (NNT)

7. NAD Kinase, EC 2.7.1.23
   ATP + NAD+ → H+ + ADP + NADP+  (cytosol)
   Genes: NADK

8. NAD Nucleosidase, EC 3.2.2.5, 3.2.2.6, 3.5.1.-
   H2O + NAD+ → H+ + Adenosine-5'-Diphosphate-Ribose + Nicotinamide  (cytosol)

9. Nicotinamide Ribotide (NMN) Synthetase, EC 2.4.2.12
   H+ + Nicotinamide + 5-Phospho-Alpha-D-Ribose 1-Diphosphate → Diphosphate + Nicotinamide Ribotide  (cytosol)
   Genes: NAMPT

10. Nicotinamide N-Methyltransferase, EC 2.1.1.1
   S-Adenosyl-L-Methionine + Nicotinamide → 1-Methylnicotinamide + S-Adenosyl-L-Homocysteine  (cytosol)
   Genes: NNMT

11. Acid Phosphatase
   H2O + NADP+ → Orthophosphate + NAD+  (cytosol)
   Genes: ACP3 or ACP5 or ACP4 or ACP1 or PXYLP1 or ACP6 or ACP7

12. NAD+:Protein-L-Arginine ADP-D-Ribosyltransferase
   NAD+ + Protein-L-Arginine → H+ + Nicotinamide + Protein-Omega-N-(Adenosine-5'-Diphosphate-D-Ribosyl)-L-Arginine  (cytosol)
   Genes: SIRT6 or ART4 or ART1 or ART3 or ART5

Subsystem: NAD metabolism